Propanoate metabolism in Tatumella ptyseos ATCC 33301
Subsystem of AGORA 1.03 Tatumella ptyseos ATCC 33301, a genome-scale metabolic model of Tatumella ptyseos ATCC 33301. It holds 11 reactions and 12 genes.

1. 2-Hydroxybutyrate:NAD+ Oxidoreductase (2HBO), EC 1.1.1.27
   2-Hydroxybutyrate + NAD+ <=> 2-Oxobutanoate + H+ + NADH  (cytosol)
   Genes: g.206562.CDS.724

2. 2-Oxobutanoate formate lyase (OBTFL), EC 2.3.1, 2.3.1.54
   2-Oxobutanoate + CoA => Formate + Propanoyl-CoA  (cytosol)
   Genes: g.206562.CDS.2191 or g.206562.CDS.2134

3. Phosphate acetyltransferase (PTA2), EC 2.3.1.222, 2.3.1.8
   phosphate + Propanoyl-CoA => CoA + Propanoyl phosphate  (cytosol)
   Genes: g.206562.CDS.501

4. Propionate kinase (PPAKr), EC 2.7.2.15
   ADP + Propanoyl phosphate <=> ATP + propionate  (cytosol)
   Genes: g.206562.CDS.810

5. Acetate Coenzyme A Ligase (ADP-Forming) (ACCOAL), EC 6.2.1.13
   ATP + CoA + propionate => ADP + phosphate + Propanoyl-CoA  (cytosol)
   Genes: unknown gene and g.206562.CDS.1890

6. S 2 Methyl 3 oxopropanoyl CoA pyruvate carboxyltransferase (PYRCT)
   (S)-methylmalonyl-CoA(5-) + pyruvate <=> Oxaloacetate + Propanoyl-CoA  (cytosol)
   Genes: g.206562.CDS.403

7. Malonyl CoA pyruvate carboxytransferase (MALCOAPYRCT)
   Malonyl-CoA + pyruvate <=> Acetyl-CoA + Oxaloacetate  (cytosol)
   Genes: g.206562.CDS.403

8. 3-Hydroxypropionate Dehydrogenase (3HPPD), EC 1.1.1.59
   3-hydroxypropionate + NAD+ <=> H+ + 3-oxopropanoate + NADH  (cytosol)
   Genes: g.206562.CDS.1746

9. 3-Oxopropanoate:NADP+ oxidoreductase (decarboxylating, CoA-acetylating) (MMSAD5)
   CoA + 3-oxopropanoate + NADP+ <=> H+ + Malonyl-CoA + NADPH  (cytosol)
   Genes: g.206562.CDS.771 or g.206562.CDS.2226

10. Acetoacetyl Coenzyme A:Acetate Coa-Transferase (AACOAT), EC 6.2.1.16
   acetoacetate + ATP + CoA => Acetoacetyl-CoA + AMP + Diphosphate  (cytosol)
   Genes: unknown gene and g.206562.CDS.1301

11. methylmalonyl-CoA epimerase (MME), EC 5.1.99.1
   (R)-methylmalonyl-CoA(5-) <=> (S)-methylmalonyl-CoA(5-)  (cytosol)
   Genes: g.206562.CDS.222

Genes: g.206562.CDS.724, g.206562.CDS.1746, g.206562.CDS.1301, g.206562.CDS.1890, g.206562.CDS.403, g.206562.CDS.222, g.206562.CDS.771, g.206562.CDS.2226, g.206562.CDS.2191, g.206562.CDS.2134, g.206562.CDS.810, g.206562.CDS.501